blankName (saracardoso/Metabolic_Models): Transport reactions (part 2 of 21)
Organism: Homo sapiens
4034 reactions and 586 genes.

167. Betaine Transport by Bgt (MAR09873)
   betaine [extracellular] + chloride [extracellular] + Na+ [extracellular] <=> betaine [cytosol] + chloride [cytosol] + Na+ [cytosol]
   Genes: SLC6A12

168. MAR08890
   betaine [cytosol] <=> betaine [mitochondria]

169. Transport of L-Cysteate, Taurine Transport System (MAR10379)
   chloride [extracellular] + 2 Na+ [extracellular] + L-cysteate [extracellular] <=> chloride [cytosol] + L-cysteate [cytosol] + 2 Na+ [cytosol]
   Evidence: PMID 4716833

170. 2-Methylbutyrylglycine Transport, Extracellular (MAR11450)
   chloride [cytosol] + 3 Na+ [cytosol] + 2-methylbutyrylglycine [cytosol] => chloride [extracellular] + 3 Na+ [extracellular] + 2-methylbutyrylglycine [extracellular]
   Genes: SLC6A5
   Evidence: PMID 16899062, 2345678, 15817498, 12719981 Closed in the default model.

171. MAR05455
   chloride [extracellular] + glycine [extracellular] + 2 Na+ [extracellular] => chloride [cytosol] + glycine [cytosol] + 2 Na+ [cytosol]
   Genes: SLC6A9 or SLC6A14
   Evidence: PMID 12719981 Closed in the default model.

172. 3-Methyl-Crotonyl-Glycine Transport, Extracellular (MAR11453)
   chloride [cytosol] + 3 Na+ [cytosol] + 3-methylcrotonoylglycine [cytosol] => chloride [extracellular] + 3 Na+ [extracellular] + 3-methylcrotonoylglycine [extracellular]
   Genes: SLC6A5
   Evidence: PMID 20649585, 12719981 Closed in the default model.

173. MAR05457
   chloride [extracellular] + glycine [extracellular] + 3 Na+ [extracellular] => chloride [cytosol] + glycine [cytosol] + 3 Na+ [cytosol]
   Genes: SLC6A5 Closed in the default model.

174. Isovalerylglycine Transport, Extracellular (MAR11456)
   chloride [cytosol] + 3 Na+ [cytosol] + isovalerylglycine [cytosol] <=> chloride [extracellular] + 3 Na+ [extracellular] + isovalerylglycine [extracellular]
   Genes: SLC6A5
   Evidence: PMID 20649585, 12719981

175. MAR06058
   chloride [extracellular] => chloride [cytosol]
   Genes: SLC26A7 or SLC26A9
   Evidence: PMID 12811560 Closed in the default model.

176. CLCFTRtm (MAR13077)
   chloride [cytosol] => chloride [mitochondria] Closed in the default model.

177. Chloride Hydroxide Mitochondrial Transport (MAR13027)
   hydroxide [cytosol] + chloride [mitochondria] => chloride [cytosol] + hydroxide [mitochondria] Closed in the default model.

178. MAR08747
   2 hydroxide [mitochondria] + thiamin-PP [cytosol] => 2 hydroxide [cytosol] + thiamin-PP [mitochondria] Closed in the default model.

179. MAR06533
   2 chloride [extracellular] + hydroxide [cytosol] => 2 chloride [cytosol] + hydroxide [extracellular]
   Genes: SLC26A6

180. MAR07682
   5-formyl-THF [cytosol] + hydroxide [extracellular] <=> 5-formyl-THF [extracellular] + hydroxide [cytosol]
   Genes: SLC19A1
   Evidence: PMID 9602167

181. 5-Formyltetrahydrofolate Transport via Anion Exchange (MAR00050)
   5-formyl-THF [extracellular] + H2O [cytosol] <=> 5-formyl-THF [cytosol] + H2O [extracellular]
   Genes: SLC19A1
   Evidence: PMID 11375437, 14770311

182. MAR07683
   5-methyl-THF [cytosol] + hydroxide [extracellular] <=> 5-methyl-THF [extracellular] + hydroxide [cytosol]
   Genes: SLC19A1
   Evidence: PMID 9602167

183. 5-Methyltetrahydrofolate Transport via Anion Exchange (MAR00053)
   5-methyl-THF [extracellular] + H2O [cytosol] <=> 5-methyl-THF [cytosol] + H2O [extracellular]
   Genes: SLC19A1
   Evidence: PMID 11375437, 14770311

184. MAR03916
   5-methyl-THF [cytosol] => 5-methyl-THF [extracellular]
   Genes: FOLR1 or FOLR3 Closed in the default model.

185. MAR07684
   folate [cytosol] + hydroxide [extracellular] <=> folate [extracellular] + hydroxide [cytosol]
   Genes: SLC19A1
   Evidence: PMID 9602167

186. MAR05007
   folate [extracellular] => folate [cytosol]
   Genes: FOLR1 or FOLR3 or FOLR2
   Evidence: PMID 14739191, 14977409, 14998787, 16109384, 16171773, 16750224 Closed in the default model.

187. MAR05006
   folate [cytosol] => folate [mitochondria]
   Evidence: PMID 14739191, 14977409, 14998787, 16109384, 16171773, 16750224

188. Folate Transport via Anion Antiport (MAR01047), EC 3.1.3.11
   folate [extracellular] + H2O [cytosol] <=> folate [cytosol] + H2O [extracellular]
   Genes: SLC19A1
   Evidence: PMID 11375437, 14770311

189. Folate Transport by ABCa11 (MAR09882)
   ATP [cytosol] + folate [cytosol] + H2O [cytosol] => ADP [cytosol] + folate [extracellular] + H+ [cytosol] + Pi [cytosol]
   Genes: ABCB4 or ABCC2 or ABCC1 or ABCC5 or ABCG2 or ABCC11 or ABCC4 Closed in the default model.

190. Transport of Folate (MAR06893)
   folate [extracellular] + H+ [extracellular] => folate [cytosol] + H+ [cytosol]
   Genes: SLC46A1
   Evidence: PMID 19762432 Closed in the default model.

191. Folate Transport by Oat1 (MAR09883)
   AKG [cytosol] + folate [extracellular] + Na+ [extracellular] => AKG [extracellular] + folate [cytosol] + Na+ [cytosol]
   Genes: SLC22A6 Closed in the default model.

192. Transport of Glutarate, Extracellular, Antiport (MAR11734)
   AKG [extracellular] + Glutarate [cytosol] => AKG [cytosol] + Glutarate [extracellular]
   Genes: SLC22A8 Closed in the default model.

193. MAR07797
   AKG [cytosol] => AKG [peroxisome] Closed in the default model.

194. Transport of Kynurenic Acid (MAR09576)
   AKG [cytosol] + 4-hydroxy-2-quinolinecarboxylic acid [extracellular] => 4-hydroxy-2-quinolinecarboxylic acid [cytosol] + AKG [extracellular]
   Genes: SLC22A8 or SLC22A6 Closed in the default model.

195. Transport of Kynurenic Acid (MAR09589)
   4-hydroxy-2-quinolinecarboxylic acid [extracellular] <=> 4-hydroxy-2-quinolinecarboxylic acid [cytosol]

196. Transport by Oat1/Oat3 into Extracellular Space (MAR11811)
   AKG [cytosol] + 5-hydroxytryptophol [extracellular] <=> 5-hydroxytryptophol [cytosol] + AKG [extracellular]
   Genes: SLC22A8 or SLC22A6
   Evidence: PMID 14737013

197. Folate Transport by Oats (MAR09884)
   folate [extracellular] + sulfate [cytosol] => folate [cytosol] + sulfate [extracellular]
   Genes: SLC22A7 or SLC22A8 or SLC22A11 Closed in the default model.

198. MAR04946
   2 HCO3- [cytosol] + sulfate [extracellular] => 2 HCO3- [extracellular] + sulfate [cytosol]
   Genes: SLC26A3 or SLC26A8 or SLC26A1 or SLC26A7 or SLC26A2 or SLC26A9 or SLC26A11
   Evidence: PMID 12759755 Closed in the default model.

199. Transport of Phosphoenolpyruvate (MAR09112), EC 1.5.1.2
   HCO3- [extracellular] + PEP [cytosol] <=> HCO3- [cytosol] + PEP [extracellular]

200. MAR01900
   HCO3- [cytosol] + noradrenaline [extracellular] + S-glutathionyl-ethacrynic acid [cytosol] => HCO3- [extracellular] + noradrenaline [cytosol] + S-glutathionyl-ethacrynic acid [extracellular]
   Genes: SLC7A9 or SLCO1A2 or SLCO1B3
   Evidence: PMID 14579113 Closed in the default model.

201. Transport of Deoxycholate, Antiport with Bicarbonate (MAR10015)
   3alpha,12alpha-dihydroxy-5beta-cholanate [cytosol] + HCO3- [extracellular] => HCO3- [cytosol] + 3alpha,12alpha-dihydroxy-5beta-cholanate [extracellular]
   Evidence: PMID 9334206 Closed in the default model.

202. MAR01901
   glutathionyl-leukotriene C4 [cytosol] + HCO3- [cytosol] + serotonin [extracellular] => glutathionyl-leukotriene C4 [extracellular] + HCO3- [extracellular] + serotonin [cytosol]
   Genes: SLC7A9 or SLCO1A2 or SLCO1B3
   Evidence: PMID 14579113 Closed in the default model.

203. Transport of Taurodeoxycholate, Antiport with Bicarbonate (MAR10021)
   HCO3- [extracellular] + taurodeoxycholate [cytosol] <=> HCO3- [cytosol] + taurodeoxycholate [extracellular]
   Evidence: PMID 9334206

204. MAR01902
   HCO3- [cytosol] + serotonin [extracellular] + S-glutathionyl-2-4-dinitrobenzene [cytosol] => HCO3- [extracellular] + serotonin [cytosol] + S-glutathionyl-2-4-dinitrobenzene [extracellular]
   Genes: SLC7A9 or SLCO1A2 or SLCO1B3
   Evidence: PMID 14579113 Closed in the default model.

205. Transport of 5Beta-Cholestane-3Alpha, 7Alpha, 12Alpha, 24S, 25-Pentol, Atiport with Bicarbonate (MAR10156)
   HCO3- [extracellular] + 5beta-cholestane-3alpha,7alpha,12alpha,24s,25-pentol [cytosol] <=> HCO3- [cytosol] + 5beta-cholestane-3alpha,7alpha,12alpha,24s,25-pentol [extracellular]
   Evidence: PMID 9334206

206. MAR01903
   HCO3- [cytosol] + serotonin [extracellular] + S-glutathionyl-ethacrynic acid [cytosol] => HCO3- [extracellular] + serotonin [cytosol] + S-glutathionyl-ethacrynic acid [extracellular]
   Genes: SLC7A9 or SLCO1A2 or SLCO1B3
   Evidence: PMID 14579113 Closed in the default model.

207. Malonate Transport, Antiport with Bicarbonate (MAR10362)
   HCO3- [extracellular] + malonate [cytosol] => HCO3- [cytosol] + malonate [extracellular]
   Evidence: PMID 3627105 Closed in the default model.

208. MAR01904
   acetylcholine [extracellular] + glutathionyl-leukotriene C4 [cytosol] + HCO3- [cytosol] => acetylcholine [cytosol] + glutathionyl-leukotriene C4 [extracellular] + HCO3- [extracellular]
   Genes: SLC7A9 or SLCO1A2 or SLCO1B3
   Evidence: PMID 14579113 Closed in the default model.

209. MAR06245
   acetylcholine [cytosol] => acetylcholine [extracellular]
   Genes: SLC22A2 or SLC22A3 or SLC22A1
   Evidence: PMID 12883891 Closed in the default model.

210. MAR01905
   acetylcholine [extracellular] + HCO3- [cytosol] + S-glutathionyl-2-4-dinitrobenzene [cytosol] => acetylcholine [cytosol] + HCO3- [extracellular] + S-glutathionyl-2-4-dinitrobenzene [extracellular]
   Genes: SLC7A9 or SLCO1A2 or SLCO1B3
   Evidence: PMID 14579113 Closed in the default model.

211. MAR07681
   3 acetylcholine [cytosol] + 2 ATP [cytosol] + 2 H2O [cytosol] => 3 acetylcholine [extracellular] + 2 ADP [cytosol] + 2 H+ [cytosol] + 2 Pi [cytosol]
   Genes: SLC18A3 Closed in the default model.

212. MAR01906
   acetylcholine [extracellular] + HCO3- [cytosol] + S-glutathionyl-ethacrynic acid [cytosol] => acetylcholine [cytosol] + HCO3- [extracellular] + S-glutathionyl-ethacrynic acid [extracellular]
   Genes: SLC7A9 or SLCO1A2 or SLCO1B3
   Evidence: PMID 14579113 Closed in the default model.

213. MAR08363
   acetylcholine [cytosol] => acetylcholine [nucleus] Closed in the default model.

214. Acetylcholine Secretion via Secretory Vesicle (ATP Driven) (MAR00058)
   acetylcholine [cytosol] + ATP [cytosol] + H2O [cytosol] => acetylcholine [extracellular] + ADP [cytosol] + H+ [cytosol] + Pi [cytosol]
   Genes: SLC18A3
   Evidence: PMID 12827358, 15383652 Closed in the default model.

215. MAR06216
   acetylcholine [extracellular] + GSH [cytosol] + HCO3- [cytosol] => acetylcholine [cytosol] + GSH [extracellular] + HCO3- [extracellular]
   Genes: SLCO1A2 and SLCO1B3
   Evidence: PMID 14579113 Closed in the default model.

216. 3-Dehydrochenodeoxycholic acid transport via bicarbonate countertransport (MAR12148)
   HCO3- [cytosol] + 3-Dehydrochenodeoxychollyc acid; 7oxo-3alpha-hydroxy-5beta-cholan-24-oic acid [extracellular] <=> HCO3- [extracellular] + 3-Dehydrochenodeoxychollyc acid; 7oxo-3alpha-hydroxy-5beta-cholan-24-oic acid [cytosol]
   Genes: SLCO1B3 or SLCO1B1 or SLC51A or SLC51B
   Evidence: PMID 25210150, 26579438

217. 3-Dehydrocholic acid  transport via bicarbonate countertransport (MAR12151)
   HCO3- [cytosol] + 3-Dehydrocholic acid; 3oxo-7alpha,12alpha-Dihydroxy-5beta-cholan-24-oic acid [extracellular] <=> HCO3- [extracellular] + 3-Dehydrocholic acid; 3oxo-7alpha,12alpha-Dihydroxy-5beta-cholan-24-oic acid [cytosol]
   Genes: SLCO1B3 or SLCO1B1 or SLC51A or SLC51B
   Evidence: PMID 25210150, 26579438

218. 3-dehydro-deoxycholic acid transport via bicarbonate countertransport (MAR12155)
   HCO3- [cytosol] + 3-dehydro-Deoxycholate [extracellular] <=> HCO3- [extracellular] + 3-dehydro-Deoxycholate [cytosol]
   Genes: SLCO1B3 or SLCO1B1 or SLC51A or SLC51B
   Evidence: PMID 25210150, 26579438

219. 3-dehydro-lithocholic acid transport via bicarbonate countertransport (MAR12159)
   HCO3- [cytosol] + 3-dehydro-Lithocholate [extracellular] <=> HCO3- [extracellular] + 3-dehydro-Lithocholate [cytosol]
   Genes: SLCO1B3 or SLCO1B1 or SLC51A or SLC51B
   Evidence: PMID 25210150, 26579438

220. Chenodeoxycholic acid 3-sulfate transport via bicarbonate countertransport (MAR12182)
   HCO3- [cytosol] + sulfochenodeoxycholate [extracellular] <=> HCO3- [extracellular] + sulfochenodeoxycholate [cytosol]
   Genes: SLCO1B3 or SLCO1B1
   Evidence: PMID 19131563

221. hyocholic acid transport via bicarbonate countertransport (MAR12263)
   HCO3- [cytosol] + Hyocholic acid; gamma-Muricholate [extracellular] <=> HCO3- [extracellular] + Hyocholic acid; gamma-Muricholate [cytosol]
   Genes: SLCO1B3 or SLCO1B1 or SLC51A or SLC51B
   Evidence: PMID 25210150, 26579438

222. taurohyocholic acid transport via bicarbonate countertransport (MAR12295)
   HCO3- [cytosol] + Taurohyocholic acid; N-(3alpha,6alpha,7alpha-Trihydroxy-5beta-cholan-24-oyl)taurine [extracellular] <=> HCO3- [extracellular] + Taurohyocholic acid; N-(3alpha,6alpha,7alpha-Trihydroxy-5beta-cholan-24-oyl)taurine [cytosol]
   Genes: SLCO1B3 or SLCO1B1 or SLC51A or SLC51B
   Evidence: PMID 25210150, 26579438

223. Ursodeoxycholic acid 3-sulfate transport via bicarbonate countertransport (MAR12304)
   HCO3- [cytosol] + Ursodeoxycholic acid 3-sulfate [extracellular] <=> HCO3- [extracellular] + Ursodeoxycholic acid 3-sulfate [cytosol]
   Genes: SLCO1B3 or SLCO1B1
   Evidence: PMID 19131563

224. Ursodeoxycholic acid transport via bicarbonate countertransport (MAR12306)
   HCO3- [cytosol] + ursodeoxycholate [extracellular] <=> HCO3- [extracellular] + ursodeoxycholate [cytosol]
   Genes: SLCO1B3 or SLCO1B1 or SLC51A or SLC51B
   Evidence: PMID 25210150, 26579438

225. Transport of Bile Acid, Ursodeoxycholate, Active Transport (MAR10453)
   ATP [cytosol] + H2O [cytosol] + ursodeoxycholate [cytosol] => ADP [cytosol] + H+ [cytosol] + Pi [cytosol] + ursodeoxycholate [extracellular]
   Genes: ABCC2 or ABCB11 or ABCC3 or ABCC4
   Evidence: PMID 19498215 Closed in the default model.

226. MAR06063
   GSH [cytosol] + HCO3- [cytosol] + ursodeoxycholate [extracellular] => GSH [extracellular] + HCO3- [extracellular] + ursodeoxycholate [cytosol]
   Genes: SLCO1A2 and SLCO1B3
   Evidence: PMID 11076394, 11076396, 14579113 Closed in the default model.

227. MAR06077
   glutathionyl-leukotriene C4 [cytosol] + HCO3- [cytosol] + ursodeoxycholate [extracellular] => glutathionyl-leukotriene C4 [extracellular] + HCO3- [extracellular] + ursodeoxycholate [cytosol]
   Genes: SLCO1A2 and SLCO1B3
   Evidence: PMID 11076394, 11076396, 14579113 Closed in the default model.

228. MAR06078
   HCO3- [cytosol] + S-glutathionyl-2-4-dinitrobenzene [cytosol] + ursodeoxycholate [extracellular] => HCO3- [extracellular] + S-glutathionyl-2-4-dinitrobenzene [extracellular] + ursodeoxycholate [cytosol]
   Genes: SLCO1A2 and SLCO1B3
   Evidence: PMID 11076394, 11076396, 14579113 Closed in the default model.

229. MAR06079
   HCO3- [cytosol] + S-glutathionyl-ethacrynic acid [cytosol] + ursodeoxycholate [extracellular] => HCO3- [extracellular] + S-glutathionyl-ethacrynic acid [extracellular] + ursodeoxycholate [cytosol]
   Genes: SLCO1A2 and SLCO1B3
   Evidence: PMID 11076394, 11076396, 14579113 Closed in the default model.

230. Ursodeoxycholic acid transport via sodium cotransport (MAR12307)
   2 Na+ [extracellular] + ursodeoxycholate [extracellular] => 2 Na+ [cytosol] + ursodeoxycholate [cytosol]
   Genes: SLC10A1 or SLC10A2
   Evidence: PMID 25210150, 26579438 Closed in the default model.

231. Ursodeoxycholic acid 3-sulfate ABC bile acid transporter (MAR12303)
   ATP [cytosol] + H2O [cytosol] + Ursodeoxycholic acid 3-sulfate [cytosol] => ADP [cytosol] + H+ [cytosol] + Pi [cytosol] + Ursodeoxycholic acid 3-sulfate [extracellular]
   Genes: ABCC2 or ABCC3 or ABCG2 or ABCC4
   Evidence: PMID 19131563, 25210150 Closed in the default model.

232. taurohyocholic acid ABC bile acid transporter (MAR12294)
   ATP [cytosol] + H2O [cytosol] + Taurohyocholic acid; N-(3alpha,6alpha,7alpha-Trihydroxy-5beta-cholan-24-oyl)taurine [cytosol] => ADP [cytosol] + H+ [cytosol] + Pi [cytosol] + Taurohyocholic acid; N-(3alpha,6alpha,7alpha-Trihydroxy-5beta-cholan-24-oyl)taurine [extracellular]
   Genes: ABCC2 or ABCB11 or ABCC3
   Evidence: PMID 25210150, 26579438 Closed in the default model.

233. taurohyocholic acid transport via sodium cotransport (MAR12296)
   2 Na+ [extracellular] + Taurohyocholic acid; N-(3alpha,6alpha,7alpha-Trihydroxy-5beta-cholan-24-oyl)taurine [extracellular] => 2 Na+ [cytosol] + Taurohyocholic acid; N-(3alpha,6alpha,7alpha-Trihydroxy-5beta-cholan-24-oyl)taurine [cytosol]
   Genes: SLC10A1 or SLC10A2
   Evidence: PMID 25210150, 26579438 Closed in the default model.

234. hyocholic acid ABC bile acid transporter (MAR12262)
   ATP [cytosol] + H2O [cytosol] + Hyocholic acid; gamma-Muricholate [cytosol] => ADP [cytosol] + H+ [cytosol] + Pi [cytosol] + Hyocholic acid; gamma-Muricholate [extracellular]
   Genes: ABCC2 or ABCB11 or ABCC3
   Evidence: PMID 25210150, 26579438 Closed in the default model.

235. hyocholic acid transport via sodium cotransport (MAR12264)
   2 Na+ [extracellular] + Hyocholic acid; gamma-Muricholate [extracellular] => 2 Na+ [cytosol] + Hyocholic acid; gamma-Muricholate [cytosol]
   Genes: SLC10A1 or SLC10A2
   Evidence: PMID 25210150, 26579438 Closed in the default model.

236. Bile salt transport (hyocholic acid) (MAR12265)
   Hyocholic acid; gamma-Muricholate [cytosol] => Hyocholic acid; gamma-Muricholate [endoplasmic reticulum]
   Evidence: PMID 15975683 Closed in the default model.

237. Transport of Bile Acid, Sulfochenodeoxycholate, Active Transport (MAR10454)
   ATP [cytosol] + H2O [cytosol] + sulfochenodeoxycholate [cytosol] => ADP [cytosol] + H+ [cytosol] + Pi [cytosol] + sulfochenodeoxycholate [extracellular]
   Genes: ABCC2 or ABCC3 or ABCG2 or ABCC4
   Evidence: PMID 19498215 Closed in the default model.

238. MAR05439
   2 Na+ [extracellular] + sulfochenodeoxycholate [extracellular] => 2 Na+ [cytosol] + sulfochenodeoxycholate [cytosol]
   Genes: SLC10A1 or SLC10A2
   Evidence: PMID 11076396, 11819755, 17404808, 6384004 Closed in the default model.

239. MAR06092
   glutathionyl-leukotriene C4 [cytosol] + HCO3- [cytosol] + sulfochenodeoxycholate [extracellular] => glutathionyl-leukotriene C4 [extracellular] + HCO3- [extracellular] + sulfochenodeoxycholate [cytosol]
   Genes: SLCO1A2 and SLCO1B3
   Evidence: PMID 11076394, 11076396, 14579113 Closed in the default model.

240. MAR06093
   HCO3- [cytosol] + S-glutathionyl-2-4-dinitrobenzene [cytosol] + sulfochenodeoxycholate [extracellular] => HCO3- [extracellular] + S-glutathionyl-2-4-dinitrobenzene [extracellular] + sulfochenodeoxycholate [cytosol]
   Genes: SLCO1A2 and SLCO1B3
   Evidence: PMID 11076394, 11076396, 14579113 Closed in the default model.

241. MAR06094
   HCO3- [cytosol] + S-glutathionyl-ethacrynic acid [cytosol] + sulfochenodeoxycholate [extracellular] => HCO3- [extracellular] + S-glutathionyl-ethacrynic acid [extracellular] + sulfochenodeoxycholate [cytosol]
   Genes: SLCO1A2 and SLCO1B3
   Evidence: PMID 11076394, 11076396, 14579113 Closed in the default model.

242. 3-dehydro-lithocholic acid ABC bile acid transporter (MAR12157)
   ATP [cytosol] + H2O [cytosol] + 3-dehydro-Lithocholate [cytosol] => ADP [cytosol] + H+ [cytosol] + Pi [cytosol] + 3-dehydro-Lithocholate [extracellular]
   Genes: ABCC2 or ABCB11 or ABCC3
   Evidence: PMID 25210150, 26579438 Closed in the default model.

243. 3-dehydro-lithocholic acid transport via sodium cotransport (MAR12160)
   2 Na+ [extracellular] + 3-dehydro-Lithocholate [extracellular] => 2 Na+ [cytosol] + 3-dehydro-Lithocholate [cytosol]
   Genes: SLC10A1 or SLC10A2
   Evidence: PMID 25210150, 26579438 Closed in the default model.

244. 3-dehydro-deoxycholic acid ABC bile acid transporter (MAR12153)
   ATP [cytosol] + H2O [cytosol] + 3-dehydro-Deoxycholate [cytosol] => ADP [cytosol] + H+ [cytosol] + Pi [cytosol] + 3-dehydro-Deoxycholate [extracellular]
   Genes: ABCC2 or ABCB11 or ABCC3
   Evidence: PMID 25210150, 26579438 Closed in the default model.

245. 3-dehydro-deoxycholic acid transport via sodium cotransport (MAR12156)
   2 Na+ [extracellular] + 3-dehydro-Deoxycholate [extracellular] => 2 Na+ [cytosol] + 3-dehydro-Deoxycholate [cytosol]
   Genes: SLC10A1 or SLC10A2
   Evidence: PMID 25210150, 26579438 Closed in the default model.

246. 3-Dehydrocholic acid  ABC bile acid transporter (MAR12150)
   ATP [cytosol] + H2O [cytosol] + 3-Dehydrocholic acid; 3oxo-7alpha,12alpha-Dihydroxy-5beta-cholan-24-oic acid [cytosol] => ADP [cytosol] + H+ [cytosol] + Pi [cytosol] + 3-Dehydrocholic acid; 3oxo-7alpha,12alpha-Dihydroxy-5beta-cholan-24-oic acid [extracellular]
   Genes: ABCC2 or ABCB11 or ABCC3 or ABCC4
   Evidence: PMID 25210150, 26579438, 23506869 Closed in the default model.

247. 3-Dehydrocholic acid  transport via sodium cotransport (MAR12152)
   2 Na+ [extracellular] + 3-Dehydrocholic acid; 3oxo-7alpha,12alpha-Dihydroxy-5beta-cholan-24-oic acid [extracellular] => 2 Na+ [cytosol] + 3-Dehydrocholic acid; 3oxo-7alpha,12alpha-Dihydroxy-5beta-cholan-24-oic acid [cytosol]
   Genes: SLC10A1 or SLC10A2
   Evidence: PMID 25210150, 26579438 Closed in the default model.

248. 3-Dehydrochenodeoxycholic acid ABC bile acid transporter (MAR12147)
   ATP [cytosol] + H2O [cytosol] + 3-Dehydrochenodeoxychollyc acid; 7oxo-3alpha-hydroxy-5beta-cholan-24-oic acid [cytosol] => ADP [cytosol] + H+ [cytosol] + Pi [cytosol] + 3-Dehydrochenodeoxychollyc acid; 7oxo-3alpha-hydroxy-5beta-cholan-24-oic acid [extracellular]
   Genes: ABCC2 or ABCB11 or ABCC3 or ABCC4
   Evidence: PMID 25210150, 26579438, 23506869 Closed in the default model.

249. 3-Dehydrochenodeoxycholic acid transport via sodium cotransport (MAR12149)
   2 Na+ [extracellular] + 3-Dehydrochenodeoxychollyc acid; 7oxo-3alpha-hydroxy-5beta-cholan-24-oic acid [extracellular] => 2 Na+ [cytosol] + 3-Dehydrochenodeoxychollyc acid; 7oxo-3alpha-hydroxy-5beta-cholan-24-oic acid [cytosol]
   Genes: SLC10A1 or SLC10A2
   Evidence: PMID 25210150, 26579438 Closed in the default model.

250. MAR01907
   dopamine [extracellular] + glutathionyl-leukotriene C4 [cytosol] + HCO3- [cytosol] => dopamine [cytosol] + glutathionyl-leukotriene C4 [extracellular] + HCO3- [extracellular]
   Genes: SLC7A9 or SLCO1A2 or SLCO1B3
   Evidence: PMID 14579113 Closed in the default model.

251. MAR06732
   dopamine [cytosol] <=> dopamine [extracellular]
   Genes: SLC22A2 or SLC22A3 or SLC29A4 or SLC22A1
   Evidence: PMID 12883891

252. MAR01908
   dopamine [extracellular] + HCO3- [cytosol] + S-glutathionyl-2-4-dinitrobenzene [cytosol] => dopamine [cytosol] + HCO3- [extracellular] + S-glutathionyl-2-4-dinitrobenzene [extracellular]
   Genes: SLC7A9 or SLCO1A2 or SLCO1B3
   Evidence: PMID 14579113 Closed in the default model.

253. MAR07636
   2 ATP [cytosol] + 3 dopamine [cytosol] + 2 H2O [cytosol] => 2 ADP [cytosol] + 3 dopamine [extracellular] + 2 H+ [cytosol] + 2 Pi [cytosol]
   Genes: SLC18A1 or SLC18A2 Closed in the default model.

254. MAR01909
   dopamine [extracellular] + HCO3- [cytosol] + S-glutathionyl-ethacrynic acid [cytosol] => dopamine [cytosol] + HCO3- [extracellular] + S-glutathionyl-ethacrynic acid [extracellular]
   Genes: SLC7A9 or SLCO1A2 or SLCO1B3
   Evidence: PMID 14579113 Closed in the default model.

255. Secretion of Dopamine via Secretory Vesicle (ATP Driven) (MAR00334), EC 2.1.1.6
   ATP [cytosol] + dopamine [cytosol] + H2O [cytosol] => ADP [cytosol] + dopamine [extracellular] + H+ [cytosol] + Pi [cytosol]
   Genes: SLC18A1 or SLC18A2
   Evidence: PMID 12827358, 15383652 Closed in the default model.

256. MAR06217
   dopamine [extracellular] + GSH [cytosol] + HCO3- [cytosol] => dopamine [cytosol] + GSH [extracellular] + HCO3- [extracellular]
   Genes: SLCO1A2 and SLCO1B3
   Evidence: PMID 14579113 Closed in the default model.

257. MAR06733
   dopamine [extracellular] + 2 Na+ [extracellular] => dopamine [cytosol] + 2 Na+ [cytosol]
   Genes: SLC6A2 or SLC6A3 Closed in the default model.

258. MAR09614
   dopamine [extracellular] + Na+ [extracellular] => dopamine [cytosol] + Na+ [cytosol]
   Genes: SLC6A3 Closed in the default model.

259. Dopa Transport by Ent4 (MAR09878)
   dopamine [extracellular] + H+ [extracellular] => dopamine [cytosol] + H+ [cytosol]
   Genes: SLC29A4 Closed in the default model.

260. MAR04433
   glutathionyl-leukotriene C4 [cytosol] + HCO3- [cytosol] + histamine [extracellular] => glutathionyl-leukotriene C4 [extracellular] + HCO3- [extracellular] + histamine [cytosol]
   Genes: SLCO1A2 and SLCO1B3
   Evidence: PMID 14579113 Closed in the default model.

261. MAR04999
   histamine [cytosol] <=> histamine [extracellular]
   Genes: SLC22A2 or SLC22A3 or SLC22A1
   Evidence: PMID 12883891

262. MAR04434
   HCO3- [cytosol] + histamine [extracellular] + S-glutathionyl-2-4-dinitrobenzene [cytosol] => HCO3- [extracellular] + histamine [cytosol] + S-glutathionyl-2-4-dinitrobenzene [extracellular]
   Genes: SLCO1A2 and SLCO1B3
   Evidence: PMID 14579113 Closed in the default model.

263. MAR07633
   2 ATP [cytosol] + 2 H2O [cytosol] + 3 histamine [cytosol] => 2 ADP [cytosol] + 2 H+ [cytosol] + 3 histamine [extracellular] + 2 Pi [cytosol]
   Genes: SLC18A1 or SLC18A2 Closed in the default model.

264. MAR04435
   HCO3- [cytosol] + histamine [extracellular] + S-glutathionyl-ethacrynic acid [cytosol] => HCO3- [extracellular] + histamine [cytosol] + S-glutathionyl-ethacrynic acid [extracellular]
   Genes: SLCO1A2 and SLCO1B3
   Evidence: PMID 14579113 Closed in the default model.

265. Histamine Secretion via Secretory Vesicle (ATP Driven) (MAR01442), EC 2.7.1.1
   ATP [cytosol] + H2O [cytosol] + histamine [cytosol] => ADP [cytosol] + H+ [cytosol] + histamine [extracellular] + Pi [cytosol]
   Genes: SLC18A1 or SLC18A2
   Evidence: PMID 12827358, 15383652 Closed in the default model.

266. MAR04436
   GSH [cytosol] + HCO3- [cytosol] + histamine [extracellular] => GSH [extracellular] + HCO3- [extracellular] + histamine [cytosol]
   Genes: SLCO1A2 and SLCO1B3
   Evidence: PMID 14579113 Closed in the default model.

267. S-Adenosyl-L-Methionine:Histamine N-Tele-Methyltransferase, Extracellular (MAR11777)
   histamine + SAM => H+ + SAH + N-methylhistamine  (extracellular)
   Genes: HNMT
   Evidence: PMID 12358773

268. Facilitated Diffusion Through Uniport Oct1 into Extracellular Space (MAR11782), EC 3.6.3.44
   N-methylhistamine [cytosol] <=> N-methylhistamine [extracellular]
   Genes: SLC22A3
   Evidence: PMID 12883891, 16648665

269. MAR05432
   HCO3- [cytosol] + Na+ [cytosol] => HCO3- [extracellular] + Na+ [extracellular]
   Genes: SLC4A7

270. MAR05448
   HCO3- [cytosol] + 2 Na+ [cytosol] => HCO3- [extracellular] + 2 Na+ [extracellular]
   Genes: SLC4A4 or SLC4A5
   Evidence: PMID 14722772 Closed in the default model.

271. MAR06062
   glycolithocholate [extracellular] + GSH [cytosol] + HCO3- [cytosol] => glycolithocholate [cytosol] + GSH [extracellular] + HCO3- [extracellular]
   Genes: SLCO1A2 and SLCO1B3
   Evidence: PMID 11076394, 11076396, 14579113 Closed in the default model.

272. MAR06065
   glycoursodeoxycholate [extracellular] + GSH [cytosol] + HCO3- [cytosol] => glycoursodeoxycholate [cytosol] + GSH [extracellular] + HCO3- [extracellular]
   Genes: SLCO1A2 and SLCO1B3
   Evidence: PMID 11076394, 11076396, 14579113 Closed in the default model.

273. MAR06067
   GSH [cytosol] + HCO3- [cytosol] + sulfotaurolithocholate [extracellular] => GSH [extracellular] + HCO3- [extracellular] + sulfotaurolithocholate [cytosol]
   Genes: SLCO1A2 and SLCO1B3
   Evidence: PMID 11076394, 11076396, 14579113 Closed in the default model.

274. MAR06392
   ATP [cytosol] + H2O [cytosol] + sulfotaurolithocholate [cytosol] => ADP [cytosol] + H+ [cytosol] + Pi [cytosol] + sulfotaurolithocholate [extracellular]
   Genes: ABCC1
   Evidence: PMID 17404808

275. MAR06090
   HCO3- [cytosol] + S-glutathionyl-2-4-dinitrobenzene [cytosol] + sulfotaurolithocholate [extracellular] => HCO3- [extracellular] + S-glutathionyl-2-4-dinitrobenzene [extracellular] + sulfotaurolithocholate [cytosol]
   Genes: SLCO1A2 and SLCO1B3
   Evidence: PMID 11076394, 11076396, 14579113 Closed in the default model.

276. MAR06091
   HCO3- [cytosol] + S-glutathionyl-ethacrynic acid [cytosol] + sulfotaurolithocholate [extracellular] => HCO3- [extracellular] + S-glutathionyl-ethacrynic acid [extracellular] + sulfotaurolithocholate [cytosol]
   Genes: SLCO1A2 and SLCO1B3
   Evidence: PMID 11076394, 11076396, 14579113 Closed in the default model.

277. MAR09621
   Na+ [extracellular] + sulfotaurolithocholate [extracellular] => Na+ [cytosol] + sulfotaurolithocholate [cytosol]
   Genes: SLC10A6 Closed in the default model.

278. MAR06070
   HCO3- [cytosol] + lithocholate [extracellular] + S-glutathionyl-ethacrynic acid [cytosol] => HCO3- [extracellular] + lithocholate [cytosol] + S-glutathionyl-ethacrynic acid [extracellular]
   Genes: SLCO1A2 and SLCO1B3
   Evidence: PMID 11076394, 11076396, 14579113 Closed in the default model.

279. Transport of Lithocholate, Active Transport (MAR10010), EC 6.3.2.11
   ATP [cytosol] + H2O [cytosol] + lithocholate [cytosol] => ADP [cytosol] + H+ [cytosol] + lithocholate [extracellular] + Pi [cytosol]
   Genes: ABCB11 or ABCC3 or ABCC11
   Evidence: PMID 19498215

280. Transport of Lithocholate, Sodium Symport (MAR10011)
   lithocholate [cytosol] + Na+ [cytosol] => lithocholate [extracellular] + Na+ [extracellular]
   Genes: SLC10A1
   Evidence: PMID 19498215 Closed in the default model.

281. MAR06071
   glutathionyl-leukotriene C4 [cytosol] + HCO3- [cytosol] + taurolithocholate [extracellular] => glutathionyl-leukotriene C4 [extracellular] + HCO3- [extracellular] + taurolithocholate [cytosol]
   Genes: SLCO1A2 and SLCO1B3
   Evidence: PMID 11076394, 11076396, 14579113 Closed in the default model.

282. Transprot of Taurolithocholate, Peroxisomal (MAR11365)
   taurolithocholate [cytosol] => taurolithocholate [peroxisome] Closed in the default model.

283. MAR06072
   HCO3- [cytosol] + S-glutathionyl-2-4-dinitrobenzene [cytosol] + taurolithocholate [extracellular] => HCO3- [extracellular] + S-glutathionyl-2-4-dinitrobenzene [extracellular] + taurolithocholate [cytosol]
   Genes: SLCO1A2 and SLCO1B3
   Evidence: PMID 11076394, 11076396, 14579113 Closed in the default model.

284. MAR06073
   HCO3- [cytosol] + S-glutathionyl-ethacrynic acid [cytosol] + taurolithocholate [extracellular] => HCO3- [extracellular] + S-glutathionyl-ethacrynic acid [extracellular] + taurolithocholate [cytosol]
   Genes: SLCO1A2 and SLCO1B3
   Evidence: PMID 11076394, 11076396, 14579113 Closed in the default model.

285. MAR06074
   glutathionyl-leukotriene C4 [cytosol] + glycolithocholate [extracellular] + HCO3- [cytosol] => glutathionyl-leukotriene C4 [extracellular] + glycolithocholate [cytosol] + HCO3- [extracellular]
   Genes: SLCO1A2 and SLCO1B3
   Evidence: PMID 11076394, 11076396, 14579113 Closed in the default model.

286. MAR06076
   glycolithocholate [extracellular] + HCO3- [cytosol] + S-glutathionyl-ethacrynic acid [cytosol] => glycolithocholate [cytosol] + HCO3- [extracellular] + S-glutathionyl-ethacrynic acid [extracellular]
   Genes: SLCO1A2 and SLCO1B3
   Evidence: PMID 11076394, 11076396, 14579113 Closed in the default model.

287. MAR06080
   glutathionyl-leukotriene C4 [cytosol] + HCO3- [cytosol] + tauroursodeoxycholate [extracellular] => glutathionyl-leukotriene C4 [extracellular] + HCO3- [extracellular] + tauroursodeoxycholate [cytosol]
   Genes: SLCO1A2 and SLCO1B3
   Evidence: PMID 11076394, 11076396, 14579113 Closed in the default model.

288. MAR06081
   HCO3- [cytosol] + S-glutathionyl-2-4-dinitrobenzene [cytosol] + tauroursodeoxycholate [extracellular] => HCO3- [extracellular] + S-glutathionyl-2-4-dinitrobenzene [extracellular] + tauroursodeoxycholate [cytosol]
   Genes: SLCO1A2 and SLCO1B3
   Evidence: PMID 11076394, 11076396, 14579113 Closed in the default model.

289. MAR06082
   HCO3- [cytosol] + S-glutathionyl-ethacrynic acid [cytosol] + tauroursodeoxycholate [extracellular] => HCO3- [extracellular] + S-glutathionyl-ethacrynic acid [extracellular] + tauroursodeoxycholate [cytosol]
   Genes: SLCO1A2 and SLCO1B3
   Evidence: PMID 11076394, 11076396, 14579113 Closed in the default model.

290. MAR06083
   glutathionyl-leukotriene C4 [cytosol] + glycoursodeoxycholate [extracellular] + HCO3- [cytosol] => glutathionyl-leukotriene C4 [extracellular] + glycoursodeoxycholate [cytosol] + HCO3- [extracellular]
   Genes: SLCO1A2 and SLCO1B3
   Evidence: PMID 11076394, 11076396, 14579113 Closed in the default model.

291. MAR06085
   glycoursodeoxycholate [extracellular] + HCO3- [cytosol] + S-glutathionyl-ethacrynic acid [cytosol] => glycoursodeoxycholate [cytosol] + HCO3- [extracellular] + S-glutathionyl-ethacrynic acid [extracellular]
   Genes: SLCO1A2 and SLCO1B3
   Evidence: PMID 11076394, 11076396, 14579113 Closed in the default model.

292. MAR06086
   glutathionyl-leukotriene C4 [cytosol] + HCO3- [cytosol] + sulfoglycolithocholate [extracellular] => glutathionyl-leukotriene C4 [extracellular] + HCO3- [extracellular] + sulfoglycolithocholate [cytosol]
   Genes: SLCO1A2 and SLCO1B3
   Evidence: PMID 11076394, 11076396, 14579113 Closed in the default model.

293. MAR06087
   HCO3- [cytosol] + S-glutathionyl-2-4-dinitrobenzene [cytosol] + sulfoglycolithocholate [extracellular] => HCO3- [extracellular] + S-glutathionyl-2-4-dinitrobenzene [extracellular] + sulfoglycolithocholate [cytosol]
   Genes: SLCO1A2 and SLCO1B3
   Evidence: PMID 11076394, 11076396, 14579113 Closed in the default model.

294. MAR06088
   HCO3- [cytosol] + S-glutathionyl-ethacrynic acid [cytosol] + sulfoglycolithocholate [extracellular] => HCO3- [extracellular] + S-glutathionyl-ethacrynic acid [extracellular] + sulfoglycolithocholate [cytosol]
   Genes: SLCO1A2 and SLCO1B3
   Evidence: PMID 11076394, 11076396, 14579113 Closed in the default model.

295. MAR06096
   HCO3- [cytosol] + thyroxine [extracellular] => HCO3- [extracellular] + thyroxine [cytosol]
   Genes: SLCO1A2 or SLCO4A1 or SLCO1B1 or SLCO1C1 Closed in the default model.

296. MAR06055
   thyroxine [cytosol] => thyroxine [extracellular]
   Genes: SLCO4A1 or SLCO1B1 or SLCO1C1 or SLC16A2 or SLCO3A1
   Evidence: PMID 12883891, 12856180, 11023036, 1554704, 18021224, 4553030, 793184, 8725559, 8781017, 12739169 Closed in the default model.

297. MAR06111
   glutathionyl-leukotriene C4 [cytosol] + HCO3- [cytosol] + thyroxine [extracellular] => glutathionyl-leukotriene C4 [extracellular] + HCO3- [extracellular] + thyroxine [cytosol]
   Genes: SLCO1A2 and SLCO1B3
   Evidence: PMID 14579113, 11076396 Closed in the default model.

298. MAR06112
   HCO3- [cytosol] + S-glutathionyl-2-4-dinitrobenzene [cytosol] + thyroxine [extracellular] => HCO3- [extracellular] + S-glutathionyl-2-4-dinitrobenzene [extracellular] + thyroxine [cytosol]
   Genes: SLCO1A2 and SLCO1B3
   Evidence: PMID 14579113, 11076396 Closed in the default model.

299. MAR06113
   HCO3- [cytosol] + S-glutathionyl-ethacrynic acid [cytosol] + thyroxine [extracellular] => HCO3- [extracellular] + S-glutathionyl-ethacrynic acid [extracellular] + thyroxine [cytosol]
   Genes: SLCO1A2 and SLCO1B3
   Evidence: PMID 14579113, 11076396 Closed in the default model.

300. MAR06098
   HCO3- [cytosol] + triiodothyronine [extracellular] => HCO3- [extracellular] + triiodothyronine [cytosol]
   Genes: SLCO1A2 or SLCO4A1 or SLCO1B3 or SLCO1B1 or SLCO1C1 Closed in the default model.

301. MAR06056
   triiodothyronine [cytosol] <=> triiodothyronine [extracellular]
   Genes: SLC16A2
   Evidence: PMID 12883891, 12856180, 11023036, 1554704, 18021224, 4553030, 793184, 8725559, 8781017, 12739169

302. MAR06099
   GSH [cytosol] + HCO3- [cytosol] + triiodothyronine [extracellular] => GSH [extracellular] + HCO3- [extracellular] + triiodothyronine [cytosol]
   Genes: SLCO1A2 and SLCO1B3
   Evidence: PMID 11076394, 11076396, 14579113 Closed in the default model.

303. MAR06797
   triiodothyronine [cytosol] <=> triiodothyronine [endoplasmic reticulum]

304. MAR06114
   glutathionyl-leukotriene C4 [cytosol] + HCO3- [cytosol] + triiodothyronine [extracellular] => glutathionyl-leukotriene C4 [extracellular] + HCO3- [extracellular] + triiodothyronine [cytosol]
   Genes: SLCO1A2 and SLCO1B3
   Evidence: PMID 14579113, 11076396 Closed in the default model.

305. MAR06115
   HCO3- [cytosol] + S-glutathionyl-2-4-dinitrobenzene [cytosol] + triiodothyronine [extracellular] => HCO3- [extracellular] + S-glutathionyl-2-4-dinitrobenzene [extracellular] + triiodothyronine [cytosol]
   Genes: SLCO1A2 and SLCO1B3
   Evidence: PMID 14579113, 11076396 Closed in the default model.

306. MAR06116
   HCO3- [cytosol] + S-glutathionyl-ethacrynic acid [cytosol] + triiodothyronine [extracellular] => HCO3- [extracellular] + S-glutathionyl-ethacrynic acid [extracellular] + triiodothyronine [cytosol]
   Genes: SLCO1A2 and SLCO1B3
   Evidence: PMID 14579113, 11076396 Closed in the default model.

307. MAR06100
   GSH [cytosol] + HCO3- [cytosol] + reverse triiodthyronine [extracellular] => GSH [extracellular] + HCO3- [extracellular] + reverse triiodthyronine [cytosol]
   Genes: SLCO1A2 and SLCO1B3
   Evidence: PMID 11076394, 11076396, 14579113 Closed in the default model.

308. MAR06257
   reverse triiodthyronine [cytosol] => reverse triiodthyronine [extracellular]
   Genes: SLCO4A1 or SLCO1B1 or SLCO1C1
   Evidence: PMID 12883891, 12856180, 11023036, 1554704, 18021224, 4553030, 793184, 8725559, 8781017, 12739169 Closed in the default model.